A KEGG organism pathway
Organism: Larimichthys crocea (large yellow croaker) (Eukaryotes > Animals > Fishes > other Teleostei) (part 10 of 14)
Projected from a reference pathway through KEGG orthologs, so not all of it need apply to this organism.

[Further reactions]
- L-Arabitol <=> L-Arabinose. L-Arabitol + NAD+ <=> L-Arabinose + NADH + H+ (R01758, EC 1.1.1.21). Catalysed by aldehyde reductase: 109138870.
- L-Arabitol <=> L-Arabinose. L-Arabitol + NADP+ <=> L-Arabinose + NADPH + H+ (R01759, EC 1.1.1.21). Catalysed by aldehyde reductase: 109138870.
- (GlcNAc)3 (Man)3 (Asn)1 <=> (GlcNAc)3 (LFuc)1 (Man)3 (Asn)1. GDP-L-fucose + G00014 <=> GDP + G10770 (R09319, EC 2.4.1.68). Catalysed by glycoprotein 6-alpha-L-fucosyltransferase: fut8b.
- (Gal)1 (GlcNAc)3 (LFuc)1 (Man)3 (Asn)1 <=> (Gal)1 (GlcNAc)2 (LFuc)1 (Man)3 (Asn)1. G13057 + H2O <=> N-Acetyl-D-glucosamine + G13058 (R09323, EC 3.2.1.52). Catalysed by hexosaminidase: hexd (104924894).
- Indole-3-acetaldehyde <=> Indole-3-acetate. Indole-3-acetaldehyde + NAD+ + H2O <=> Indole-3-acetate + NADH + H+ (R02678, EC 1.2.1.3). Catalysed by aldehyde dehydrogenase (NAD+): 104930668, 104930670, aldh16a1, aldh3a2b, aldh2; aldehyde dehydrogenase family 9 member A1: aldh9a1a.1, aldh9a1b; aldehyde dehydrogenase family 7 member A1: aldh7a1.
- L-Tryptophan <=> Indolepyruvate. L-Tryptophan + H2O + Oxygen <=> Indolepyruvate + Ammonia + Hydrogen peroxide (R00677, EC 1.4.3.2). Catalysed by L-amino-acid oxidase: 104937478, 104937491, il4i1.
- 3,4-Dihydroxyphenylacetaldehyde <=> 3,4-Dihydroxyphenylacetate. 3,4-Dihydroxyphenylacetaldehyde + NAD+ + H2O <=> 3,4-Dihydroxyphenylacetate + NADH + H+ (R03300, EC 1.2.1.5). Catalysed by aldehyde dehydrogenase (NAD(P)+): aldh3b4, aldh3b1.
- 3,4-Dihydroxyphenylacetaldehyde <=> 3,4-Dihydroxyphenylacetate. 3,4-Dihydroxyphenylacetaldehyde + NADP+ + H2O <=> 3,4-Dihydroxyphenylacetate + NADPH + H+ (R03302, EC 1.2.1.5). Catalysed by aldehyde dehydrogenase (NAD(P)+): aldh3b4, aldh3b1.
- L-Formylkynurenine <=> Formylanthranilate. L-Formylkynurenine + H2O <=> Formylanthranilate + L-Alanine (R03936, EC 3.7.1.3). Catalysed by kynureninase: kynu.
- Formylanthranilate <=> Anthranilate. Formylanthranilate + H2O <=> Formate + Anthranilate (R00988, EC 3.5.1.9). Catalysed by arylformamidase: afmid.
- Anthranilate <=> L-Kynurenine. L-Kynurenine + H2O <=> Anthranilate + L-Alanine (R00987, EC 3.7.1.3). Catalysed by kynureninase: kynu.
- L-Kynurenine <=> 4-(2-Aminophenyl)-2,4-dioxobutanoate. L-Kynurenine + 2-Oxoglutarate <=> 4-(2-Aminophenyl)-2,4-dioxobutanoate + L-Glutamate (R01956, EC 2.6.1.7). Catalysed by kynurenine---oxoglutarate transaminase / cysteine-S-conjugate beta-lyase / glutamine---phenylpyruvate transaminase: kyat3, kyat1; kynurenine/2-aminoadipate aminotransferase: aadat.
- 3-Hydroxyanthranilate <=> Cinnavalininate. 2 3-Hydroxyanthranilate + 4 Oxygen <=> Cinnavalininate + 2 Superoxide + 2 Hydrogen peroxide + 2 H+ (R02670, EC 1.11.1.6). Catalysed by catalase: cat.
- Nicotinate D-ribonucleotide <=> Nicotinate. Nicotinate D-ribonucleotide + Diphosphate + ADP + Orthophosphate <=> Nicotinate + 5-Phospho-alpha-D-ribose 1-diphosphate + ATP + H2O + H+ (R01724, EC 6.3.4.21). Catalysed by nicotinate phosphoribosyltransferase: naprt (104927717).
- 1-Methylnicotinamide <=> N1-Methyl-4-pyridone-5-carboxamide. 1-Methylnicotinamide + Oxygen + H2O <=> N1-Methyl-4-pyridone-5-carboxamide + Hydrogen peroxide + H+ (R04085, EC 1.2.3.1). Catalysed by aldehyde oxidase: aox6.
- 1-Methylnicotinamide <=> N1-Methyl-2-pyridone-5-carboxamide. 1-Methylnicotinamide + Oxygen + H2O <=> N1-Methyl-2-pyridone-5-carboxamide + Hydrogen peroxide + H+ (R08408, EC 1.2.3.1). Catalysed by aldehyde oxidase: aox6.
- Nicotinate D-ribonucleotide <=> Deamino-NAD+. Deamino-NAD+ + H2O <=> AMP + Nicotinate D-ribonucleotide (R03004, EC 3.6.1.22, 3.6.1.9). Catalysed by ectonucleotide pyrophosphatase/phosphodiesterase family member 1/3: enpp1, 104935368; NAD+ diphosphatase: nudt12 (104934769), nudt13 (104938342).
- Nicotinate D-ribonucleotide <=> Nicotinate D-ribonucleoside. Nicotinate D-ribonucleotide + H2O <=> Nicotinate D-ribonucleoside + Orthophosphate (R03346, EC 3.1.3.5). Catalysed by 5'-nucleotidase: nt5c2b, nt5c2l1, 104924658, nt5c1aa, nt5m, nt5c1bb, 104935125, nt5c2a; 5'-nucleotidase: 104922149, nt5e.
- Nicotinate D-ribonucleoside <=> Nicotinate. Nicotinate D-ribonucleoside + Orthophosphate <=> Nicotinate + alpha-D-Ribose 1-phosphate + H+ (R02295, EC 2.4.2.1). Catalysed by purine-nucleoside phosphorylase: pnp4a, pnp6, pnp5a, pnp5b, pnp4b.
- Nicotinate D-ribonucleotide <=> Nicotinate D-ribonucleoside. Nicotinate D-ribonucleotide + ADP <=> Nicotinate D-ribonucleoside + ATP (R03347, EC 2.7.1.173). Catalysed by nicotinamide/nicotinate riboside kinase: nmrk1 (104920825), mibp (104924621), mibp2 (104930533), 104931425.
- NAD+ <=> Nicotinamide. NAD+ + H2O <=> Nicotinamide + ADP-ribose (R00102, EC 3.2.2.6). Catalysed by ADP-ribosyl cyclase 1: 104933795, 104933796, 104933803; NAD(+) hydrolase SARM1: sarm1 (104922849).
- NAD+ <=> NADP+. ATP + NAD+ <=> ADP + NADP+ (R00104, EC 2.7.1.23). Catalysed by NAD+ kinase: nadka (104921445), nadkb (104926181), nadk2 (104938173).
- NAD+ <=> Nicotinamide. NAD+ + Histone N6-acetyl-L-lysine + H2O <=> Nicotinamide + Histone-L-lysine + O-Acetyl-ADP-ribose + H+ (R10633, EC 2.3.1.286). Catalysed by NAD-dependent protein deacetylase sirtuin 1: sirt1 (104921892); NAD-dependent protein deacetylase sirtuin 2: sirt2 (104939914); NAD-dependent protein deacetylase sirtuin 3: sirt3 (104936507), si:dkey-103i16.6 (104937696); NAD-dependent protein deacetylase/lipoamidase sirtuin 4: sirt4 (104931331); NAD-dependent protein deacetylase sirtuin 5: sirt5 (104927722), 104929333; NAD-dependent protein deacetylase sirtuin 6: sirt6 (104929645); NAD-dependent protein deacetylase sirtuin 7: sirt7 (104930255).
- NAD+ <=> Nicotinamide. NAD+ + Protein N6-acetyl-L-lysine + H2O <=> Nicotinamide + Protein lysine + O-Acetyl-ADP-ribose + H+ (R10634, EC 2.3.1.286). Catalysed by NAD-dependent protein deacetylase sirtuin 1: sirt1; NAD-dependent protein deacetylase sirtuin 2: sirt2; NAD-dependent protein deacetylase sirtuin 3: sirt3, si:dkey-103i16.6; NAD-dependent protein deacetylase/lipoamidase sirtuin 4: sirt4; NAD-dependent protein deacetylase sirtuin 5: sirt5, 104929333; NAD-dependent protein deacetylase sirtuin 6: sirt6; NAD-dependent protein deacetylase sirtuin 7: sirt7.
- NAD+ <=> NADP+. NADPH + NAD+ + H+ <=> NADP+ + NADH + H+ (R13176, EC 7.1.1.1). Catalysed by proton-translocating NAD(P)+ transhydrogenase: nnt (104923486), nnt2 (104930538).
- dGDP <=> dGTP. dGTP + Pyruvate <=> dGDP + Phosphoenolpyruvate (R01858, EC 2.7.1.40). Catalysed by pyruvate kinase: pkma, pkmb.
- dGDP <=> dGMP. ATP + dGMP <=> ADP + dGDP (R02090, EC 2.7.4.8). Catalysed by guanylate kinase: guk1a, guk1b.
- dCDP <=> dCMP. ATP + dCMP <=> ADP + dCDP (R01665, EC 2.7.4.14). Catalysed by UMP-CMP kinase: cmpk1.
- dCDP <=> dCMP. dCDP + H2O <=> dCMP + Orthophosphate (R01667, EC 3.6.1.12). Catalysed by dCTP diphosphatase: dctpp1.
- Links Enzyme N6-(lipoyl)lysine + 4-Methyl-2-oxopentanoate and [Dihydrolipoyllysine-residue (2-methylpropanoyl)transferase] S-(3-methylbutanoyl)dihydrolipoyllysine. 4-Methyl-2-oxopentanoate + Enzyme N6-(lipoyl)lysine <=> [Dihydrolipoyllysine-residue (2-methylpropanoyl)transferase] S-(3-methylbutanoyl)dihydrolipoyllysine + CO2 (R01702, EC 1.2.4.4). Catalysed by 2-oxoisovalerate dehydrogenase E1 component subunit alpha: bckdha; 2-oxoisovalerate dehydrogenase E1 component subunit beta: bckdhb.
- L-Arginine <=> N(omega)-Hydroxyarginine. L-Arginine + Oxygen + NADPH + H+ <=> N(omega)-Hydroxyarginine + NADP+ + H2O (R00558, EC 1.14.13.39). Catalysed by nitric-oxide synthase, brain: nos1 (104923687).
- N(omega)-Hydroxyarginine <=> Nitric oxide. NADPH + 2 N(omega)-Hydroxyarginine + 2 Oxygen + H+ <=> NADP+ + 2 Nitric oxide + 2 L-Citrulline + 2 H2O (R00111, EC 1.14.13.39). Catalysed by nitric-oxide synthase, brain: nos1.
- 4-Guanidinobutanoate <=> 4-Aminobutanoate. L-Arginine + 4-Aminobutanoate <=> L-Ornithine + 4-Guanidinobutanoate (R01989, EC 2.1.4.1). Catalysed by glycine amidinotransferase: gatm.
- 4-Aminobutanoate <=> Homocarnosine. Homocarnosine + H2O <=> 4-Aminobutanoate + L-Histidine (R01992, EC 3.4.13.18). Catalysed by cytosolic nonspecific dipeptidase: cndp2.
- 4-Guanidinobutanoate <=> 4-Aminobutanoate. 4-Guanidinobutanoate + H2O <=> 4-Aminobutanoate + Urea (R01990, EC 3.5.3.7). Catalysed by taurocyamine/4-guanidinobutanoate/3-guanidinopropanoate hydrolase: agmat (104928636).
- D-Arginine <=> 5-Guanidino-2-oxopentanoate. D-Arginine + H2O + Oxygen <=> 5-Guanidino-2-oxopentanoate + Ammonia + Hydrogen peroxide (R02923, EC 1.4.3.3). Catalysed by D-amino-acid oxidase: dao.
- L-Citrulline <=> L-Arginine. 2 L-Arginine + 4 Oxygen + 3 NADPH + 3 H+ <=> 2 Nitric oxide + 2 L-Citrulline + 3 NADP+ + 4 H2O (R00557, EC 1.14.13.39). Catalysed by nitric-oxide synthase, brain: nos1.
- Pyridoxal phosphate <=> Pyridoxamine phosphate. Pyridoxamine phosphate + H2O + Oxygen <=> Pyridoxal phosphate + Ammonia + Hydrogen peroxide (R00277, EC 1.4.3.5). Catalysed by pyridoxamine 5'-phosphate oxidase: pnpo.
- Pyridoxamine phosphate <=> Pyridoxamine. ATP + Pyridoxamine <=> ADP + Pyridoxamine phosphate (R02493, EC 2.7.1.35). Catalysed by pyridoxine kinase: pdxkb, 104927008.
- Pyridoxamine phosphate <=> Pyridoxamine. Pyridoxamine + Orthophosphate <=> Pyridoxamine phosphate + H2O (R02494, EC 3.1.3.74). Catalysed by pyridoxal phosphatase: pdxp; pyridoxal phosphate phosphatase PHOSPHO2: phospho2.
- D-Gluconic acid <=> D-Glucono-1,5-lactone. D-Glucono-1,5-lactone + H2O <=> D-Gluconic acid (R01519, EC 3.1.1.17). Catalysed by gluconolactonase: rgn.
- D-Gluconic acid <=> 6-Phospho-D-gluconate. ATP + D-Gluconic acid <=> ADP + 6-Phospho-D-gluconate (R01737, EC 2.7.1.12). Catalysed by gluconokinase: idnk (104933113).
- Tryptamine <=> Indole-3-acetaldehyde. Tryptamine + H2O + Oxygen <=> Indole-3-acetaldehyde + Ammonia + Hydrogen peroxide (R02173, EC 1.4.3.22, 1.4.3.4). Catalysed by monoamine oxidase: maoa, si:ch211-127i16.2; diamine oxidase: aoc1 (104927590).
- Pregnenolone <=> 3beta-Hydroxypregn-5-en-20-one sulfate. Pregnenolone + Sulfate <=> 3beta-Hydroxypregn-5-en-20-one sulfate + H2O (R08942, EC 3.1.6.2). Catalysed by steryl-sulfatase: sts.
- Pregnenolone <=> 3beta-Hydroxypregn-5-en-20-one sulfate. Pregnenolone + 3'-Phosphoadenylyl sulfate <=> 3beta-Hydroxypregn-5-en-20-one sulfate + Adenosine 3',5'-bisphosphate (R08978, EC 2.8.2.2). Catalysed by alcohol sulfotransferase: sult2st3, 109139570, 109141280.
- 17alpha-Hydroxyprogesterone <=> Androstenedione. 17alpha-Hydroxyprogesterone + [Reduced NADPH---hemoprotein reductase] + Oxygen <=> Androstenedione + Acetate + [Oxidized NADPH---hemoprotein reductase] + H2O (R08518, EC 1.14.14.32). Catalysed by steroid 17alpha-monooxygenase / 17alpha-hydroxyprogesterone deacetylase: cyp17a1, cyp17a2.
- Androstenedione <=> 11beta-Hydroxyandrost-4-ene-3,17-dione. 2 Reduced adrenal ferredoxin + Androstenedione + Oxygen + 2 H+ <=> 11beta-Hydroxyandrost-4-ene-3,17-dione + 2 Oxidized adrenal ferredoxin + H2O (R02725, EC 1.14.15.4). Catalysed by steroid 11beta-monooxygenase: cyp11c1.
- 11beta-Hydroxyandrost-4-ene-3,17-dione <=> Adrenosterone. 11beta-Hydroxyandrost-4-ene-3,17-dione + NADP+ <=> Adrenosterone + NADPH + H+ (R04758, EC 1.1.1.146). Catalysed by corticosteroid 11-beta-dehydrogenase isozyme 1: hsd11b1la.
- Androstenedione <=> 5alpha-Androstane-3,17-dione. 5alpha-Androstane-3,17-dione + NADP+ <=> Androstenedione + NADPH + H+ (R10242, EC 1.3.1.22). Catalysed by 3-oxo-5-alpha-steroid 4-dehydrogenase 1: srd5a1; 3-oxo-5-alpha-steroid 4-dehydrogenase 2: srd5a2b, 104939523; 3-oxo-5-alpha-steroid 4-dehydrogenase 3 / polyprenol reductase: srd5a3.
- 5alpha-Androstane-3,17-dione <=> Dihydrotestosterone. 5alpha-Androstane-3,17-dione + NADPH + H+ <=> Dihydrotestosterone + NADP+ (R13220, EC 1.1.1.64). Catalysed by testosterone 17beta-dehydrogenase (NADP+): hsd17b3.
- Androsterone <=> 5alpha-Androstane-3,17-dione. Androsterone + NAD+ <=> 5alpha-Androstane-3,17-dione + NADH + H+ (R02476, EC 1.1.1.-). Catalysed by 11-cis-retinol dehydrogenase / 3alpha-hydroxysteroid dehydrogenase: rdh5.
- Androsterone <=> Androsterone glucuronide. Androsterone + UDP-glucuronate <=> Androsterone glucuronide + UDP (R02478, EC 2.4.1.17). Catalysed by glucuronosyltransferase: 104919003, 104925036, 104926350, 104929206, 104938825, 104939222, 104939660, 109136658, 109142320, 109142844.
- Progesterone <=> 5beta-Pregnane-3,20-dione. 5beta-Pregnane-3,20-dione + Acceptor <=> Progesterone + Reduced acceptor (R02215, EC 1.3.99.6). Catalysed by 3-oxo-5-beta-steroid 4-dehydrogenase: 104921014, 104933494.
- Progesterone <=> 11beta-Hydroxyprogesterone. Progesterone + 2 Reduced ferredoxin + Oxygen + 2 H+ <=> 11beta-Hydroxyprogesterone + 2 Oxidized ferredoxin + H2O (R02218, EC 1.14.15.4). Catalysed by steroid 11beta-monooxygenase: cyp11c1.
- 11beta-Hydroxyprogesterone <=> Corticosterone. 11beta-Hydroxyprogesterone + [Reduced NADPH---hemoprotein reductase] + Oxygen <=> Corticosterone + [Oxidized NADPH---hemoprotein reductase] + H2O (R03849, EC 1.14.14.16). Catalysed by steroid 21-monooxygenase: cyp21a2.
- Progesterone <=> 5beta-Pregnane-3,20-dione. Progesterone + NADPH + H+ <=> 5beta-Pregnane-3,20-dione + NADP+ (R02219, EC 1.3.1.3). Catalysed by 3-oxo-5-beta-steroid 4-dehydrogenase: 104921014, 104933494.
- Dehydroepiandrosterone <=> Dehydroepiandrosterone sulfate. Dehydroepiandrosterone sulfate + H2O <=> Dehydroepiandrosterone + Sulfate (R03404, EC 3.1.6.2). Catalysed by steryl-sulfatase: sts.
- Dehydroepiandrosterone <=> Dehydroepiandrosterone sulfate. 3'-Phosphoadenylyl sulfate + Dehydroepiandrosterone <=> Adenosine 3',5'-bisphosphate + Dehydroepiandrosterone sulfate (R03405, EC 2.8.2.2). Catalysed by alcohol sulfotransferase: sult2st3, 109139570, 109141280.
- Estrone <=> Estradiol-17beta. Estradiol-17beta + NAD+ <=> Estrone + NADH + H+ (R02352, EC 1.1.1.62). Catalysed by 17beta-estradiol 17-dehydrogenase: hsd17b1 (104925916); 17beta-estradiol 17-dehydrogenase / very-long-chain 3-oxoacyl-CoA reductase: hsd17b12a (104922399), hsd17b12b (104925842), hsd20b2 (104937328); 17beta-estradiol 17-dehydrogenase / 3alpha(17beta)-hydroxysteroid dehydrogenase (NAD+): hsd17b2; 17beta-estradiol 17-dehydrogenase / 3alpha(17beta)-hydroxysteroid dehydrogenase (NAD+) / 3-oxoacyl-[acyl-carrier protein] reductase alpha subunit: hsd17b8; 17beta-estradiol 17-dehydrogenase / 3beta-hydroxysteroid 3-dehydrogenase: hsd17b7, 104933511.
- Estradiol-17beta <=> 19-Oxotestosterone. 19-Oxotestosterone + Oxygen + [Reduced NADPH---hemoprotein reductase] <=> Estradiol-17beta + Formate + [Oxidized NADPH---hemoprotein reductase] + H2O (R03087, EC 1.14.14.14). Catalysed by aromatase: cyp19a1a, cyp19a1b.
- 19-Oxotestosterone <=> 19-Hydroxytestosterone. 19-Hydroxytestosterone + [Reduced NADPH---hemoprotein reductase] + Oxygen <=> 19-Oxotestosterone + [Oxidized NADPH---hemoprotein reductase] + 2 H2O (R04761, EC 1.14.14.14). Catalysed by aromatase: cyp19a1a, cyp19a1b.
- 19-Hydroxytestosterone <=> Testosterone. Testosterone + [Reduced NADPH---hemoprotein reductase] + Oxygen <=> 19-Hydroxytestosterone + [Oxidized NADPH---hemoprotein reductase] + H2O (R02501, EC 1.14.14.14). Catalysed by aromatase: cyp19a1a, cyp19a1b.
- Testosterone <=> Androstenediol. Testosterone + H+ + NADH <=> Androstenediol + NAD+ (R02499, EC 1.1.1.145, 5.3.3.1). Catalysed by 3beta-hydroxy-Delta5-steroid dehydrogenase / steroid Delta-isomerase: hsd3b1.
- Estriol <=> 16alpha-Hydroxyestrone. Estriol + NAD+ <=> 16alpha-Hydroxyestrone + NADH + H+ (R04681, EC 1.1.1.62). Catalysed by 17beta-estradiol 17-dehydrogenase: hsd17b1; 17beta-estradiol 17-dehydrogenase / very-long-chain 3-oxoacyl-CoA reductase: hsd17b12a, hsd17b12b, hsd20b2; 17beta-estradiol 17-dehydrogenase / 3alpha(17beta)-hydroxysteroid dehydrogenase (NAD+): hsd17b2; 17beta-estradiol 17-dehydrogenase / 3alpha(17beta)-hydroxysteroid dehydrogenase (NAD+) / 3-oxoacyl-[acyl-carrier protein] reductase alpha subunit: hsd17b8; 17beta-estradiol 17-dehydrogenase / 3beta-hydroxysteroid 3-dehydrogenase: hsd17b7, 104933511.
- Estriol <=> 16alpha-Hydroxyestrone. Estriol + NADP+ <=> 16alpha-Hydroxyestrone + NADPH + H+ (R04682, EC 1.1.1.62). Catalysed by 17beta-estradiol 17-dehydrogenase: hsd17b1; 17beta-estradiol 17-dehydrogenase / very-long-chain 3-oxoacyl-CoA reductase: hsd17b12a, hsd17b12b, hsd20b2; 17beta-estradiol 17-dehydrogenase / 3alpha(17beta)-hydroxysteroid dehydrogenase (NAD+): hsd17b2; 17beta-estradiol 17-dehydrogenase / 3alpha(17beta)-hydroxysteroid dehydrogenase (NAD+) / 3-oxoacyl-[acyl-carrier protein] reductase alpha subunit: hsd17b8; 17beta-estradiol 17-dehydrogenase / 3beta-hydroxysteroid 3-dehydrogenase: hsd17b7, 104933511.
- Estrone <=> Estradiol-17beta. Estradiol-17beta + NADP+ <=> Estrone + NADPH + H+ (R02353, EC 1.1.1.62). Catalysed by 17beta-estradiol 17-dehydrogenase: hsd17b1; 17beta-estradiol 17-dehydrogenase / very-long-chain 3-oxoacyl-CoA reductase: hsd17b12a, hsd17b12b, hsd20b2; 17beta-estradiol 17-dehydrogenase / 3alpha(17beta)-hydroxysteroid dehydrogenase (NAD+): hsd17b2; 17beta-estradiol 17-dehydrogenase / 3alpha(17beta)-hydroxysteroid dehydrogenase (NAD+) / 3-oxoacyl-[acyl-carrier protein] reductase alpha subunit: hsd17b8; 17beta-estradiol 17-dehydrogenase / 3beta-hydroxysteroid 3-dehydrogenase: hsd17b7, 104933511.
- Estrone <=> 16alpha-Hydroxyestrone. Estrone + H+ + Oxygen + NADPH <=> 16alpha-Hydroxyestrone + NADP+ + H2O (R02356, EC 1.14.14.1). Catalysed by cytochrome P450 family 3 subfamily A: 104925565, 104931688, 109139171.
- Thymine <=> Thymidine. Thymidine + Orthophosphate <=> Thymine + 2-Deoxy-D-ribose 1-phosphate (R01570, EC 2.4.2.4). Catalysed by thymidine phosphorylase: tymp (104939763).
- Thymidine <=> dTMP. ATP + Thymidine <=> ADP + dTMP (R01567, EC 2.7.1.21). Catalysed by thymidine kinase: tk1 (104930266), tk2 (104935913).
- dTMP <=> dTDP. dTDP + H2O <=> dTMP + Orthophosphate (R02092, EC 3.6.1.5). Catalysed by apyrase: entpd1, entpd3.
- dTDP <=> dTTP. dTTP + H2O <=> dTDP + Orthophosphate (R02095, EC 3.6.1.5). Catalysed by apyrase: entpd1, entpd3.
- dTTP <=> dTMP. dTTP + H2O <=> dTMP + Diphosphate (R11323, EC 3.6.1.9, 3.6.1.-). Catalysed by ectonucleotide pyrophosphatase/phosphodiesterase family member 1/3: enpp1, 104935368; putative bifunctional nucleoside triphosphate pyrophosphatase / methyltransferase: asmtl.
- Thymidine <=> dTMP. dTMP + H2O <=> Thymidine + Orthophosphate (R01569, EC 3.1.3.5, 3.1.3.89). Catalysed by 5'-nucleotidase: nt5c2b, nt5c2l1, 104924658, nt5c1aa, nt5m, nt5c1bb, 104935125, nt5c2a; 5'-deoxynucleotidase: hddc2; 5'-nucleotidase: 104922149, nt5e.
- iGb4-Cer + UDP-N-acetyl-D-galactosamine <=> (Gal)2 (GalNAc)2 (Glc)1 (Cer)1. UDP-N-acetyl-D-galactosamine + iGb4-Cer <=> UDP + G02977 (R11322, EC 2.4.1.88). Catalysed by globoside alpha-N-acetylgalactosaminyltransferase: 104928926, 104931896, 104939769.
- Thomsen-Friedenreich antigen <=> Sialyl T antigen. CMP-N-acetylneuraminate + Thomsen-Friedenreich antigen <=> CMP + Sialyl T antigen (R05913, EC 2.4.3.4). Catalysed by beta-galactoside alpha-2,3-sialyltransferase (sialyltransferase 4A): 104928575; beta-galactoside alpha-2,3-sialyltransferase (sialyltransferase 4B): st3gal2 (104929147).
- Sialyl T antigen <=> (Gal)1 (GalNAc)1 (Neu5Ac)2 (Ser/Thr)1. CMP-N-acetylneuraminate + Sialyl T antigen <=> CMP + G00027 (R05914, EC 2.4.3.3, 2.4.3.7). Catalysed by N-acetylgalactosaminide alpha-2,6-sialyltransferase (sialyltransferase 7C): st6galnac3 (109140213); N-acetylgalactosaminide alpha-2,6-sialyltransferase (sialyltransferase 7D): 104924497, 109142950; alpha-N-acetylgalactosaminide alpha-2,6-sialyltransferase (sialyltransferase 7A): 104937002, 104937003; alpha-N-acetylgalactosaminide alpha-2,6-sialyltransferase (sialyltransferase 7B): st6galnac2 (104935881), st6galnac (104936231).
- (GalNAc)1 (GlcNAc)1 (Ser/Thr)1 <=> (Gal)1 (GalNAc)1 (GlcNAc)1 (Ser/Thr)1. UDP-D-galactose + G00031 <=> UDP + G00032 (R07628, EC 2.4.1.-). Catalysed by beta-1,4-galactosyltransferase 5: b4galt5.
- Biotin <=> Biotinyl-5'-AMP. ATP + Biotin <=> Diphosphate + Biotinyl-5'-AMP (R01074, EC 6.3.4.10, 6.3.4.11, 6.3.4.15, 6.3.4.9). Catalysed by biotin---protein ligase: hlcs (104937128).
- Biotinyl-5'-AMP <=> Holo-[carboxylase]. Biotinyl-5'-AMP + Apo-[carboxylase] <=> AMP + Holo-[carboxylase] (R05145, EC 6.3.4.10, 6.3.4.11, 6.3.4.15, 6.3.4.9). Catalysed by biotin---protein ligase: hlcs.
- HCO3- <=> CO2. HCO3- + H+ <=> CO2 + H2O (R10092, EC 4.2.1.1). Catalysed by carbonic anhydrase: ca7 (104922682), ca6 (104926955), ca12 (104931417), ca8 (104933720), ca14 (104934676), car15 (104934695), ca5a (104935932); carbonic anhydrase 2: 104931498, cahz (104938779); carbonic anhydrase 4: ca4b (104925972), ca4a (104928771), 104935555.
- Starch <=> alpha-D-Glucose. Starch + H2O <=> D-Glucose + Starch (R01790, EC 3.2.1.3). Catalysed by maltase-glucoamylase: si.
- Starch <=> Dextrin. Starch <=> Dextrin + Maltose (R02112, EC 3.2.1.1). Catalysed by alpha-amylase: amylase (104931258).
- Maltodextrin <=> Maltose. Maltodextrin + H2O <=> Maltose (R11262, EC 3.2.1.1). Catalysed by alpha-amylase: amylase.
- Maltose <=> D-Glucose. Maltose + H2O <=> 2 D-Glucose (R00028, EC 3.2.1.20). Catalysed by maltase-glucoamylase: si; lysosomal alpha-glucosidase: gaa, gaa2; neutral alpha-glucosidase C: ganc.
- S-Adenosyl-L-homocysteine <=> S-Adenosyl-L-methionine. S-Adenosyl-L-methionine + Glycine <=> S-Adenosyl-L-homocysteine + Sarcosine (R00367, EC 2.1.1.20). Catalysed by glycine N-methyltransferase: gnmt (104932648).
- 6-Pyruvoyltetrahydropterin <=> 6-Lactoyl-5,6,7,8-tetrahydropterin. 6-Lactoyl-5,6,7,8-tetrahydropterin + NADP+ <=> 6-Pyruvoyltetrahydropterin + NADPH + H+ (R04285, EC 1.1.1.184, 1.1.1.21). Catalysed by aldehyde reductase: 109138870; carbonyl reductase 1: cbr1 (104925597).
- 6-Lactoyl-5,6,7,8-tetrahydropterin <=> Tetrahydrobiopterin. Tetrahydrobiopterin + NADP+ <=> 6-Lactoyl-5,6,7,8-tetrahydropterin + NADPH + H+ (R01813, EC 1.1.1.153). Catalysed by sepiapterin reductase: sprb, spra.
- Tetrahydrobiopterin <=> Dihydrobiopterin. Dihydrobiopterin + NADH + H+ <=> Tetrahydrobiopterin + NAD+ (R01793, EC 1.5.1.34). Catalysed by dihydropteridine reductase: qdpra (104919400).
- 7,8-Dihydrobiopterin <=> Sepiapterin. 7,8-Dihydrobiopterin + NADP+ <=> Sepiapterin + NADPH + H+ (R02975, EC 1.1.1.153, 1.1.1.184). Catalysed by sepiapterin reductase: sprb, spra; carbonyl reductase 1: cbr1.
- Tetrahydrobiopterin <=> Dihydrobiopterin. Dihydrobiopterin + NADPH + H+ <=> Tetrahydrobiopterin + NADP+ (R01794, EC 1.5.1.34). Catalysed by dihydropteridine reductase: qdpra.
- Tetrahydrobiopterin <=> 4a-Hydroxytetrahydrobiopterin. L-Phenylalanine + Tetrahydrobiopterin + Oxygen <=> L-Tyrosine + 4a-Hydroxytetrahydrobiopterin (R07211, EC 1.14.16.1). Catalysed by phenylalanine-4-hydroxylase: pah.
- 4a-Hydroxytetrahydrobiopterin <=> Dihydrobiopterin. 4a-Hydroxytetrahydrobiopterin <=> Dihydrobiopterin + H2O (R04734, EC 4.2.1.96). Catalysed by 4a-hydroxytetrahydrobiopterin dehydratase: pcbd1 (104921881), pcbd2 (104924273).
- Tetrahydrobiopterin <=> 4a-Hydroxytetrahydrobiopterin. L-Tyrosine + Tetrahydrobiopterin + Oxygen <=> 3,4-Dihydroxy-L-phenylalanine + 4a-Hydroxytetrahydrobiopterin (R07212, EC 1.14.16.2). Catalysed by tyrosine 3-monooxygenase: th, th2.
- Tetrahydrobiopterin <=> 4a-Hydroxytetrahydrobiopterin. L-Tryptophan + Tetrahydrobiopterin + Oxygen <=> 5-Hydroxy-L-tryptophan + 4a-Hydroxytetrahydrobiopterin (R07213, EC 1.14.16.4). Catalysed by tryptophan 5-monooxygenase: 104921438, tph1a, 104938290.
- Tetrahydrobiopterin <=> 6-(1'-Hydroxy-2'-oxopropyl)-tetrahydropterin. Tetrahydrobiopterin + NADP+ <=> 6-(1'-Hydroxy-2'-oxopropyl)-tetrahydropterin + NADPH + H+ (R11764, EC 1.1.1.21). Catalysed by aldehyde reductase: 109138870.
- 6-(1'-Hydroxy-2'-oxopropyl)-tetrahydropterin <=> 6-Pyruvoyltetrahydropterin. 6-(1'-Hydroxy-2'-oxopropyl)-tetrahydropterin + NADP+ <=> 6-Pyruvoyltetrahydropterin + NADPH + H+ (R11763, EC 1.1.1.153). Catalysed by sepiapterin reductase: sprb, spra.
- Tetrahydrobiopterin <=> 7,8-Dihydrobiopterin. Tetrahydrobiopterin + NADP+ <=> 7,8-Dihydrobiopterin + NADPH + H+ (R11765, EC 1.5.1.3). Catalysed by dihydrofolate reductase: dhfr, zgc:153031.
- Naringenin <=> Naringenin 7-O-beta-D-glucoside. Naringenin 7-O-beta-D-glucoside + H2O <=> Naringenin + beta-D-Glucose (R13081, EC 3.2.1.21). Catalysed by beta-glucosidase: gba3.
- N-Acetylneuraminate <=> N-Acetyl-D-mannosamine. N-Acetylneuraminate <=> N-Acetyl-D-mannosamine + Pyruvate (R01811, EC 4.1.3.3). Catalysed by N-acetylneuraminate lyase: npl (104918425).
- Tyramine <=> 4-Hydroxyphenylacetaldehyde. Tyramine + H2O + Oxygen <=> 4-Hydroxyphenylacetaldehyde + Ammonia + Hydrogen peroxide (R02382, EC 1.4.3.21, 1.4.3.4). Catalysed by monoamine oxidase: maoa, si:ch211-127i16.2; primary-amine oxidase: aoc2.
- Very-long-chain acyl-CoA <=> Very-long-chain trans-2,3-dehydroacyl-CoA. Very-long-chain acyl-CoA + NADP+ <=> Very-long-chain trans-2,3-dehydroacyl-CoA + NADPH + H+ (R10828, EC 1.3.1.93). Catalysed by very-long-chain enoyl-CoA reductase: 104918595, tecrl2a (104923104), tecrb (109139143).
- 1,3-Diaminopropane <=> 3-Aminopropanal. 1,3-Diaminopropane + Oxygen + H2O <=> 3-Aminopropanal + Ammonia + Hydrogen peroxide (R03139, EC 1.4.3.21). Catalysed by primary-amine oxidase: aoc2.
- (S)-4-Hydroxymandelonitrile <=> Dhurrin. Dhurrin + H2O <=> (S)-4-Hydroxymandelonitrile + beta-D-Glucose (R10035, EC 3.2.1.21). Catalysed by beta-glucosidase: gba3.
- Sphinganine <=> Sphinganine 1-phosphate. ATP + Sphinganine <=> ADP + Sphinganine 1-phosphate (R02976, EC 2.7.1.91). Catalysed by sphingosine kinase: sphk1, sphk2.
- Sphinganine 1-phosphate <=> Ethanolamine phosphate. Sphinganine 1-phosphate <=> Ethanolamine phosphate + Hexadecanal (R02464, EC 4.1.2.27). Catalysed by sphinganine-1-phosphate aldolase: sgpl1.
- Ethanolamine phosphate <=> Acetaldehyde. Ethanolamine phosphate + H2O <=> Acetaldehyde + Ammonia + Orthophosphate (R00748, EC 4.2.3.2). Catalysed by ethanolamine-phosphate phospho-lyase: etnppl (104937523).
- Sphinganine <=> Dihydroceramide. Dihydroceramide + H2O <=> Fatty acid + Sphinganine (R06518, EC 3.5.1.23). Catalysed by dihydroceramidase: acer3 (104930319); acid ceramidase: asah1b; neutral ceramidase: asah2.
- Sphinganine <=> Sphinganine 1-phosphate. Sphinganine 1-phosphate + H2O <=> Sphinganine + Orthophosphate (R06520, EC 3.1.3.4). Catalysed by phospholipid phosphatase: plpp2b, ppap2d, plpp3, plpp1a, 104920829, 104925404, 104932767, plpp2a; sphingosine-1-phosphate phosphatase 1: sgpp1b (104930364), 104930546; sphingosine-1-phosphate phosphotase 2: sgpp2 (104934363).
- Phytosphingosine <=> Phytoceramide. Phytoceramide + H2O <=> Fatty acid + Phytosphingosine (R06528, EC 3.5.1.23). Catalysed by acid ceramidase: asah1b; neutral ceramidase: asah2.
- N-Acylsphingosine <=> Ceramide 1-phosphate. ATP + N-Acylsphingosine <=> ADP + Ceramide 1-phosphate (R01495, EC 2.7.1.138). Catalysed by ceramide kinase: cerk (104926583), zgc:158263 (104932850), 104932994.
- N-Acylsphingosine <=> Sphingosine. Acyl-CoA + Sphingosine <=> CoA + N-Acylsphingosine (R01496, EC 2.3.1.291, 2.3.1.297, 2.3.1.298, 2.3.1.299). Catalysed by sphingoid base N-stearoyltransferase: cers1; sphingoid base N-palmitoyltransferase: cers6, cers5, 104935436; very-long-chain ceramide synthase: 104920255, cers2b, 104920977, cers2a; very-long-chain ceramide synthase / ultra-long-chain ceramide synthase: cers3a, cers3b.
- Sphingosine <=> Psychosine. UDP-alpha-D-galactose + Sphingosine <=> UDP + Psychosine (R01928, EC 2.4.1.47). Catalysed by ceramide galactosyltransferase: ugt8.
- Sphingosine <=> Sphingosine 1-phosphate. Sphingosine 1-phosphate + H2O <=> Sphingosine + Orthophosphate (R06521, EC 3.1.3.4). Catalysed by phospholipid phosphatase: plpp2b, ppap2d, plpp3, plpp1a, 104920829, 104925404, 104932767, plpp2a; sphingosine-1-phosphate phosphatase 1: sgpp1b, 104930546; sphingosine-1-phosphate phosphotase 2: sgpp2.
- Sphingosine <=> Psychosine. Psychosine + H2O <=> D-Galactose + Sphingosine (R13179, EC 3.2.1.46). Catalysed by galactosylceramidase: galcb (104928261).

Name of this pathway: Metabolic pathways - Larimichthys crocea (large yellow croaker)
KEGG pathway lco01100
